YT_bin_34_pep (JianfengLiu1/Biohydrogen_GEMs_iMeta): Histidine metabolism
Organism: an organism or community that the file does not name
10 reactions and 10 genes.
The model file names no subsystems; reactions are grouped by the subsystem or pathway that their identifiers have in BiGG, VMH, KEGG or MetaCyc, so a group may be only a fragment of its pathway.

reaction | equation | compartment | EC | gene rule | PMID
PRPPS: Phosphoribosylpyrophosphate synthetase | ATP + Alpha-D-Ribose 5-phosphate <=> AMP + H+ + 5-Phospho-alpha-D-ribose 1-diphosphate | cytosol | 2.7.6.1 | YT_bin_34_GM001096 | -
ATPPRT: ATP phosphoribosyltransferase | ATP + 5-Phospho-alpha-D-ribose 1-diphosphate => Diphosphate + 1-(5-Phosphoribosyl)-ATP | cytosol | 2.4.2.17 | YT_bin_34_GM000341 or YT_bin_34_GM000541 | -
PRATPP: Phosphoribosyl-ATP pyrophosphatase | H2O + 1-(5-Phosphoribosyl)-ATP => H+ + Diphosphate + 1-(5-Phosphoribosyl)-AMP | cytosol | 3.6.1.31 | - | -
PRAMPC: Phosphoribosyl-AMP cyclohydrolase | H2O + 1-(5-Phosphoribosyl)-AMP => 1-(5-Phosphoribosyl)-5-[(5-phosphoribosylamino)methylideneamino]imidazole-4-carboxamide | cytosol | 3.5.4.19 | YT_bin_34_GM002179 | -
PRMICI: 1-(5-phosphoribosyl)-5-[(5-phosphoribosylamino)methylideneamino)imidazole-4-carboxamide isomerase | 1-(5-Phosphoribosyl)-5-[(5-phosphoribosylamino)methylideneamino]imidazole-4-carboxamide <=> 5-[(5-phospho-1-deoxyribulos-1-ylamino)methylideneamino]-1-(5-phosphoribosyl)imidazole-4-carboxamide | cytosol | 5.3.1.16 | YT_bin_34_GM000190 | -
IG3PS: Imidazole-glycerol-3-phosphate synthase | L-Glutamine + 5-[(5-phospho-1-deoxyribulos-1-ylamino)methylideneamino]-1-(5-phosphoribosyl)imidazole-4-carboxamide => 5-Amino-1-(5-Phospho-D-ribosyl)imidazole-4-carboxamide + D-erythro-1-(Imidazol-4-yl)glycerol 3-phosphate + L-Glutamate + H+ | cytosol | 2.4.2.-, 4.1.3.- | YT_bin_34_GM001113 or YT_bin_34_GM001213 or (YT_bin_34_GM001113 and YT_bin_34_GM001213) | -
IGPDH: Imidazoleglycerol-phosphate dehydratase | D-erythro-1-(Imidazol-4-yl)glycerol 3-phosphate => H2O + 3-(Imidazol-4-yl)-2-oxopropyl phosphate | cytosol | 4.2.1.19 | YT_bin_34_GM000189 | -
HSTPT: Histidinol-phosphate transaminase | L-Glutamate + 3-(Imidazol-4-yl)-2-oxopropyl phosphate => 2-Oxoglutarate + L-Histidinol phosphate | cytosol | 2.6.1.9 | YT_bin_34_GM001689 | -
HISTP: Histidinol-phosphatase | H2O + L-Histidinol phosphate => L-Histidinol + Phosphate | cytosol | 3.1.3.15 | YT_bin_34_GM000189 | -
HISTD: Histidinol dehydrogenase | H2O + L-Histidinol + 2 NAD+ => 3 H+ + L-Histidine + 2 NADH | cytosol | 1.1.1.23 | YT_bin_34_GM000108 | -